Squalene and cholesterol synthesis in Streptococcus pneumoniae GA47901
Subsystem of AGORA2 Streptococcus pneumoniae GA47901, a genome-scale metabolic model of Streptococcus pneumoniae GA47901, version 2.01. It holds 5 reactions and 5 genes.

- CoA + H+ + Hydroxymethylglutaryl-CoA <-> Acetoacetyl-CoA + Acetyl-CoA + H2O in the cytosol. Hydroxymethylglutaryl CoA synthase (EC 2.3.3.10), encoded by SPAR120_RS11190. MetaNetX MNXR100660.
- ATP + (R)-mevalonate -> (R)-5-phosphonatomevalonate(3-) + ADP + H+ in the cytosol. Mevalonate Kinase (ATP) Cytosol, encoded by SPAR120_RS05110. MetaNetX MNXR3507.
- (R)-5-phosphonatomevalonate(3-) + ATP -> (R)-5-Diphosphomevalonate + ADP in the cytosol. Phosphomevalonate Kinase, Cytosol, encoded by SPAR120_RS05120. MetaNetX MNXR69766.
- (R)-5-Diphosphomevalonate + ATP -> ADP + CO2 + Isopentenyl diphosphate + phosphate in the cytosol. Diphosphomevalonate Decarboxylase, Cytosol, encoded by SPAR120_RS05115. MetaNetX MNXR68753.
- Isopentenyl diphosphate <-> Dimethylallyl diphosphate in the cytosol. Isopentenyl-Diphosphate D-Isomerase (EC 5.3.3.2), encoded by SPAR120_RS05125. Rhea 23287; KEGG R01123; MetaNetX MNXR100796.

Genes: SPAR120_RS05115, SPAR120_RS11190, SPAR120_RS05125, SPAR120_RS05110, SPAR120_RS05120